AGORA 1.03 Staphylococcus hominis subsp. hominis C80, a genome-scale metabolic model of Staphylococcus hominis subsp. hominis C80: subsystems with one or two reactions

Polycyclic aromatic hydrocarbon degradation
1. Salicylate hydroxylase (EC 1.14.13.1) (1H2NPTH)
   1-Hydroxy-2-naphthoate + 2 H+ + NADH + O2 <=> 1,2-Naphthalenediol + CO2 + H2O + NAD+  (cytosol)
   Genes: g.1455.peg.1900
2. salicylate,NADH:oxygen oxidoreductase (1-hydroxylating, decarboxylating) (SALCACD)
   H+ + NADH + O2 + Salicylic acid, o-Hydroxybenzoic acid <=> Catechol + CO2 + H2O + NAD+  (cytosol)
   Genes: g.1455.peg.1900

Benzoate degradation
1. 4-oxalocrotonate tautomerase (2HMCOXT)
   2-Hydroxymuconate <=> 4-Oxalocrotonate  (cytosol)
   Genes: g.1455.peg.822

Aminobenzoate degradation
1. 4-Nitrophenyl phosphate phosphohydrolase (4NTPPH2)
   4-nitrophenyl phosphate(2-) + H2O => H+ + phosphate + 4-Hydroxynitrobenzene, p-Nitrophenol  (cytosol)
   Genes: g.1455.peg.1092
2. Acylamide aminohydrolase (BZAMAH)
   Benzamide + H2O => benzoate + Ammonium  (cytosol)
   Genes: g.1455.peg.2218

Methane metabolism
1. 6-phospho-3-hexuloisomerase (6P3HXI)
   D-arabino-6-Phospho-hex-3-ulose <=> D-Fructose 6-phosphate  (cytosol)
   Genes: g.1455.peg.282

Glutathione metabolism
1. Alanyl Aminopeptidase (Cys-Gly) (AMPTASECG), EC 3.4.11.1, 3.4.11.2, 3.4.11.23
   L-cysteinylglycine + H2O => L-cysteine + Glycine  (cytosol)
   Genes: g.1455.peg.2103 or g.1455.peg.1945 or g.1455.peg.417
2. Gamma-glutamyltransferase (GGTA)
   L-cysteinylglycine + L-glutamate(1-) => Reduced glutathione + H2O  (cytosol)
   Genes: unknown gene

Ascorbate and aldarate metabolism
1. galactarate dehydratase (GALCTD), EC 4.2.1.42
   D-Galactarate => 5-Dehydro-4-deoxy-D-glucarate + H2O  (cytosol)
   Genes: g.1455.peg.1812

tRNA Charging
1. glutamyl-tRNA reductase (GLUTRR), EC 1.2.1.70
   L-Glutamyl-tRNA(Glu) + H+ + NADPH => L-Glutamate 1-semialdehyde + NADP+ + tRNA (Glu)  (cytosol)
   Genes: g.1455.peg.80
2. Glutamyl-tRNA synthetase (GLUTRS), EC 6.1.1, 6.1.1.17, 6.1.1.24
   ATP + L-glutamate(1-) + tRNA (Glu) => AMP + L-Glutamyl-tRNA(Glu) + Diphosphate  (cytosol)
   Genes: g.1455.peg.683

Lipopolysaccharide biosynthesis
1. 3-deoxy-manno-octulosonate cytidylyltransferase (KDOCT2), EC 2.7.7.38
   CTP + 3-Deoxy-D-manno-2-octulosonate => CMP-3-deoxy-D-manno-octulosonate + Diphosphate  (cytosol)
   Genes: g.1455.peg.598

Taurine and hypotaurine metabolism
1. 3-Sulfoalanine Carboxy-Lyase (LCYSTCBOXL), EC 4.1.1.15, 4.1.1.29
   L-cysteate(1-) + H+ => CO2 + Taurine  (cytosol)
   Genes: g.1455.peg.1716

Miscellaneous
1. Peroxidase (Multiple Substrates) (PRDX), EC 1.11.1.21, 1.11.1.6, 1.11.1.7
   Hydrogen peroxide + methanol => formaldehyde + 2 H2O  (cytosol)
   Genes: g.1455.peg.466

Plant polysaccharide degradation
1. raffinose hydrolyzing enzyme (RAFH), EC 3.2.1.26
   H2O + Raffinose => D-Fructose + Melibiose  (cytosol)
   Genes: g.1455.peg.2052

Vitamin A metabolism
1. Retinol Dehydrogenase (All-Trans) (RDH1), EC 1.1.1.1, 1.1.1.105
   NAD+ + All-trans-Retinol <=> H+ + NADH + All-trans-Retinal  (cytosol)
   Genes: g.1455.peg.12

Lipoate metabolism
1. RE1944 (RE1944C), EC 2.7.7.63, 6.3.1.20
   ATP + Lipoate <=> lipoyl-AMP(1-) + Diphosphate  (cytosol)
   Genes: g.1455.peg.475

Selenoamino acid metabolism
1. Selanocystathionine Beta-Synthase (SELCYSTS), EC 4.2.1.22
   Selenohomocysteine + L-serine => H2O + Selenocystathionine  (cytosol)
   Genes: g.1455.peg.1320

Nucleotide sugar metabolism
1. DTDPglucose 4, 6-Dehydratase (TDPGDH), EC 4.2.1.46
   dTDP-glucose(2-) => dTDP-4-dehydro-6-deoxy-alpha-D-glucose(2-) + H2O  (cytosol)
   Genes: g.1455.peg.1812

Others
1. Peptide-methionine thioredoxin-disulfide S-oxidoreductase (TRDOXOX)
   H2O + Peptide-L-methionine + Oxidized thioredoxin <=> Peptide-L-methionine (R)-S-oxide + Reduced thioredoxin  (cytosol)
   Genes: g.1455.peg.393

Bile acid synthesis
1. Alcohol Dehydrogenase Bile Acid Biosynthesis (r0739)
   NAD+ + 5beta-cholestane-3alpha,7alpha,26-triol <=> H+ + NADH + 3alpha,7alpha-dihydroxy-5beta-cholestan-26-al  (cytosol)
   Genes: g.1455.peg.12